Path2Models BMID000000140899: Novobiocin biosynthesis
Organism: Streptococcus suis (strain SC84)
2 reactions and 3 genes.
The model assigns no subsystems; reactions are grouped by the KEGG pathway of their KEGG reaction, so a group may be only a fragment of its pathway. Arrows are two-way because the pipeline did not curate directions.

- 2-oxoglutarate + L-tyrosine zwitterion ⇌ 3-(4-hydroxyphenyl)pyruvate + L-glutamate in the intracellular. L-tyrosine:2-oxoglutarate aminotransferase (EC 2.6.1.1, 2.6.1.5, 2.6.1.57, 2.6.1.9), encoded by SSUSC84_0728. KEGG R00734.
- prephenate + NAD(+) ⇌ NADH(2-) + CO(2) + 3-(4-hydroxyphenyl)pyruvate in the intracellular. Prephenate:NAD+ oxidoreductase(decarboxylating) (EC 1.3.1.12, 1.3.1.43, 1.3.1.52), encoded by SSUSC84_1131 or MetaCyc_GJFC_1196_MONOMER. KEGG R01728.

Genes: SSUSC84_0728, SSUSC84_1131, MetaCyc_GJFC_1196_MONOMER